2702.521 (emmamglass/bacterialvaginosis_interactions): genome-scale metabolic model of Gardnerella vaginalis
File 2702.521.sbml in the GitHub repository emmamglass/bacterialvaginosis_interactions.

The model has 774 reactions, 840 metabolites and 389 genes. Metabolites by compartment: cytosol 745, extracellular 95.
The model file names no subsystems; reactions are grouped by the subsystem or pathway that their identifiers have in BiGG, VMH, KEGG or MetaCyc, so a group may be only a fragment of its pathway.

Subsystems (reactions, genes):
- Exchange and demand reactions: 96, 0
- Reactions with no subsystem: 84, 42
- Purine metabolism: 65, 59
- Transport: 63, 0
- Pyrimidine metabolism: 38, 36
- Fatty acid biosynthesis: 33, 5
- Metabolism of xenobiotics by cytochrome P450: 20, 2
- Glycolysis / Gluconeogenesis: 17, 24
- Cysteine and methionine metabolism: 15, 17
- One carbon pool by folate: 14, 9
- Pentose phosphate pathway: 14, 20
- Phenylalanine, tyrosine and tryptophan biosynthesis: 14, 14
- Arginine and proline metabolism: 14, 12
- Starch and sucrose metabolism: 12, 14
- Amino sugar and nucleotide sugar metabolism: 12, 10
- Nicotinate and nicotinamide metabolism: 11, 15
- Glycine, serine and threonine metabolism: 11, 12
- Alanine, aspartate and glutamate metabolism: 9, 12
- Pantothenate and CoA biosynthesis: 9, 7
- Folate biosynthesis: 9, 4
- Terpenoid backbone biosynthesis: 9, 6
- Peptidoglycan biosynthesis: 8, 6
- Porphyrin and chlorophyll metabolism: 8, 10
- Fructose and mannose metabolism: 7, 7
- Thiamine metabolism: 7, 5
- Ubiquinone and other terpenoid-quinone biosynthesis: 7, 4
- Streptomycin biosynthesis: 6, 8
- Sphingolipid metabolism: 6, 5
- Drug metabolism - other enzymes: 6, 5
- Phenylalanine metabolism: 6, 9
- Glycerophospholipid metabolism: 6, 5
- Galactose metabolism: 5, 9
- Propanoate metabolism: 5, 6
- Riboflavin metabolism: 5, 4
- Selenocompound metabolism: 4, 11
- Pyruvate metabolism: 4, 4
- Valine, leucine and isoleucine degradation: 4, 3
- Tyrosine metabolism: 4, 5
- Glycerolipid metabolism: 4, 6
- Butanoate metabolism: 4, 3
- Drug metabolism - cytochrome P450: 4, 2
- Glyoxylate and dicarboxylate metabolism: 3, 5
- Nitrogen metabolism: 3, 6
- Lysine biosynthesis: 3, 6
- D-Glutamine and D-glutamate metabolism: 3, 5
- Citrate cycle (TCA cycle): 3, 3
- Valine, leucine and isoleucine biosynthesis: 3, 3
- Carbon fixation in photosynthetic organisms: 3, 4
- Taurine and hypotaurine metabolism: 3, 2
- Vitamin B6 metabolism: 3, 2
- Aminobenzoate degradation: 3, 3
- Aminoacyl-tRNA biosynthesis: 2, 3
- D-Alanine metabolism: 2, 3
- Biotin metabolism: 2, 2
- Pentose and glucuronate interconversions: 2, 3
- Fatty Acid Degradation: 2, 3
- Methane metabolism: 2, 2
- Inositol phosphate metabolism: 2, 1
- Tryptophan metabolism: 2, 3
- Cyanoamino acid metabolism: 2, 1
- Chloroalkane and chloroalkene degradation: 2, 4
- Naphthalene degradation: 2, 2
- Glutathione metabolism: 2, 1
- pyoverdine I biosynthesis: 2, 0
- archaetidylserine and archaetidylethanolamine biosynthesis: 2, 0
- hypotaurine degradation: 2, 0
- Carotenoid biosynthesis: 2, 0
- molybdenum cofactor biosynthesis: 1, 2
- Chlorocyclohexane and chlorobenzene degradation: 1, 1
- Limonene and pinene degradation: 1, 1
- Caprolactam degradation: 1, 1
- Steroid hormone biosynthesis: 1, 1
- N-Glycan biosynthesis: 1, 1
- Fatty acid elongation: 1, 1
- superpathway of seleno-compound metabolism: 1, 2
- Butirosin and neomycin biosynthesis: 1, 1
- Styrene degradation: 1, 2
- Phenylpropanoid biosynthesis: 1, 1
- Ascorbate and aldarate metabolism: 1, 1
- Biosynthesis of ansamycins: 1, 2
- Histidine metabolism: 1, 1
- Synthesis and degradation of ketone bodies: 1, 1
- Glycosphingolipid biosynthesis - ganglio series: 1, 2
- S-methyl-5'-thioadenosine degradation III: 1, 1
- Retinol metabolism: 1, 1
- Sulfur metabolism: 1, 1
- enterobacterial common antigen biosynthesis: 1, 1
- base-degraded thiamine salvage: 1, 1
- cyanate degradation: 1, 1
- lactose degradation II: 1, 2
- superpathway of ergosterol biosynthesis I: 1, 0
- cellulose degradation I (cellulosome): 1, 0
- fructoselysine and psicoselysine degradation: 1, 0
- poly(ribitol phosphate) wall teichoic acid biosynthesis I (B. subtilis): 1, 0
- L-methionine biosynthesis IV (archaea): 1, 0
- indole-3-acetate degradation: 1, 0
- assimilatory sulfate reduction II: 1, 0
- superpathway of phospholipid biosynthesis I (bacteria): 1, 0
- iron reduction and absorption: 1, 0
- hydrogen production I: 1, 0

Biomass reaction Biomass Reaction: 0.4 Protein biosynthesis + 0.15 RNA transcription + 0.05 DNA replication + 0.05 Lipid + 0.2 Cell Wall polymer + 0.2 Cofactor Pool + 20 H2O + 20 ATP => Biomass + 20 ADP + 20 Phosphate